A KEGG organism pathway
Organism: Methylocystis heyeri (Prokaryotes > Bacteria > Alphaproteobacteria > Methylocystis)
Genes are placed on KEGG's reference pathway by orthology. The organism may not use every step.
Only part of this genome's gene assignments is listed here.

[Reactions]
* 2-Carboxy-2,5-dihydro-5-oxofuran-2-acetate => 2-Oxo-2,3-dihydrofuran-5-acetate. 2-Carboxy-2,5-dihydro-5-oxofuran-2-acetate <=> 2-Oxo-2,3-dihydrofuran-5-acetate + CO2 (R03470, EC 4.1.1.44). Catalysed by 4-carboxymuconolactone decarboxylase: H2LOC_009815.
* Phenol => 4-Hydroxybenzoate. 4-Hydroxybenzoate <=> Phenol + CO2 (R01238, EC 4.1.1.61). Catalysed by flavin prenyltransferase: H2LOC_014365.
* Methane => Methanol. Methane + Oxygen + NADH + H+ <=> Methanol + NAD+ + H2O (R01142, EC 1.14.13.25). Catalysed by methane monooxygenase component A alpha chain: H2LOC_014410; methane monooxygenase component A beta chain: H2LOC_014415; methane monooxygenase component A gamma chain: H2LOC_014425; methane monooxygenase component C: H2LOC_014435; methane monooxygenase component D: mmoD (H2LOC_014430).
* epsilon-Caprolactone => 6-Hydroxyhexanoic acid. epsilon-Caprolactone + H2O <=> 6-Hydroxyhexanoic acid (R03751, EC 3.1.1.83). Catalysed by epsilon-lactone hydrolase: H2LOC_009330, H2LOC_019110.
* (4R,7R)-4-Isopropenyl-7-methyl-2-oxo-oxepanone => (3R)-6-Hydroxy-3-isopropenyl-heptanoate. (4R,7R)-4-Isopropenyl-7-methyl-2-oxo-oxepanone + H2O <=> (3R)-6-Hydroxy-3-isopropenyl-heptanoate (R06390, EC 3.1.1.83). Catalysed by epsilon-lactone hydrolase: H2LOC_009330, H2LOC_019110.
* 1-Hydroxymethylnaphthalene => 1-Naphthaldehyde. 1-Hydroxymethylnaphthalene + NAD+ <=> 1-Naphthaldehyde + NADH + H+ (R06917, EC 1.1.1.1). Catalysed by alcohol dehydrogenase, propanol-preferring: H2LOC_017030.
* (2-Naphthyl)methanol => 2-Naphthaldehyde. (2-Naphthyl)methanol + NAD+ <=> 2-Naphthaldehyde + NADH + H+ (R06927, EC 1.1.1.1). Catalysed by alcohol dehydrogenase, propanol-preferring: H2LOC_017030.

Name of this pathway: Degradation of aromatic compounds - Methylocystis heyeri
KEGG pathway mhey01220
Class: Pathway map

[Modules complete in this genome]
* Methane oxidation, methanotroph, methane => formaldehyde (M00174)
